Path2Models BMID000000141377: Glycine, serine and threonine metabolism
Organism: Streptococcus suis (strain 98HAH33)
25 reactions and 39 genes.
The model assigns no subsystems; reactions are grouped by the KEGG pathway of their KEGG reaction, so a group may be only a fragment of its pathway. Arrows are two-way because the pipeline did not curate directions.

1. ATP:L-aspartate 4-phosphotransferase (MNXR861_i), EC 2.7.2.4
   ATP + L-aspartate(1-) ⇌ 4-phosphonato-L-aspartic acid(2-) + ADP  (intracellular)
   Genes: SSU98_1815 or MetaCyc_GI2E_1871_MONOMER

2. L-Aspartate-4-semialdehyde:NADP+ oxidoreductase (phosphorylating) (MNXR832_i), EC 1.2.1.11
   H(+) + 4-phosphonato-L-aspartic acid(2-) + NADPH ⇌ L-aspartate 4-semialdehyde + NADP(+) + phosphate  (intracellular)
   Genes: SSU98_0717 or MetaCyc_GI2E_767_MONOMER

3. L-Homoserine:NAD+ oxidoreductase (MNXR3044_i), EC 1.1.1.3
   H(+) + NADH(2-) + L-aspartate 4-semialdehyde ⇌ L-homoserine zwitterion + NAD(+)  (intracellular)
   Genes: SSU98_0801

4. ATP:L-homoserine O-phosphotransferase (MNXR3047_i), EC 2.7.1.39
   H(+) + O-phosphonato-L-homoserine(2-) + ADP ⇌ ATP + L-homoserine zwitterion  (intracellular)
   Genes: SSU98_0803 or MetaCyc_GI2E_856_MONOMER

5. L-homoserine:NADP+ oxidoreductase (MNXR3045_i), EC 1.1.1.3
   H(+) + L-aspartate 4-semialdehyde + NADPH ⇌ L-homoserine zwitterion + NADP(+)  (intracellular)
   Genes: SSU98_0801 or MetaCyc_GI2E_855_MONOMER

6. D-Glycerate:NADP+ 2-oxidoreductase (MNXR3016_i), EC 1.1.1.79, 1.1.1.81, 1.1.1.92
   H(+) + 3-hydroxypyruvate + NADPH ⇌ D-glycerate + NADP(+)  (intracellular)
   Genes: MetaCyc_GI2E_717_MONOMER

7. ATP:(R)-glycerate 3-phosphotransferase (MNXR2756_i), EC 2.7.1.31
   H(+) + 3-phospho-D-glycerate + ADP ⇌ D-glycerate + ATP  (intracellular)
   Genes: SSU98_1515 or MetaCyc_GI2E_1570_MONOMER

8. ATP:(R)-glycerate 2-phosphotransferase (MNXR2757_i), EC 2.7.1.165, 2.7.1.31
   H(+) + 2-phospho-D-glycerate + ADP ⇌ D-glycerate + ATP  (intracellular)
   Genes: MetaCyc_GI2E_1570_MONOMER

9. 3-Phospho-D-glycerate:NAD+ 2-oxidoreductase (MNXR4184_i), EC 1.1.1.95
   H(+) + NADH(2-) + 3-phospho-hydroxypyruvate ⇌ 3-phospho-D-glycerate + NAD(+)  (intracellular)
   Genes: SSU98_0667 or MetaCyc_GI2E_717_MONOMER

10. 2-Phospho-D-glycerate 2,3-phosphomutase (MNXR4195_i), EC 5.4.2.1, 5.4.2.4
   3-phospho-D-glycerate ⇌ 2-phospho-D-glycerate  (intracellular)
   Genes: SSU98_0293 or SSU98_0512 or SSU98_1650 or MetaCyc_GI2E_325_MONOMER or MetaCyc_GI2E_1706_MONOMER

11. dihydrolipoylprotein:NAD+ oxidoreductase (MNXR2572_i), EC 1.8.1.4
   H(+) + NADH(2-) + lipoylprotein ⇌ dihydrolipoylprotein + NAD(+)  (intracellular)
   Genes: SSU98_1837

12. S-aminomethyldihydrolipoylprotein:(6S)-tetrahydrofolate aminomethyltransferase (ammonia-forming) (MNXR55550_i), EC 2.1.2.10
   NH4(+) + dihydrolipoylprotein + (6R)-5,10-methylenetetrahydrofolate ⇌ (6S)-5,6,7,8-tetrahydrofolate + S(8)-aminomethyldihydrolipoylprotein  (intracellular)
   Genes: SSU98_0850

13. 5,10-Methylenetetrahydrofolate:glycine hydroxymethyltransferase (MNXR2619_i), EC 2.1.2.1
   (6R)-5,10-methylenetetrahydrofolate + H2O + glycine ⇌ L-serine + (6S)-5,6,7,8-tetrahydrofolate  (intracellular)
   Genes: SSU98_0850 or MetaCyc_GI2E_825_MONOMER or MetaCyc_GI2E_826_MONOMER or MetaCyc_GI2E_903_MONOMER

14. O-phospho-L-serine phosphohydrolase (MNXR4486_i), EC 3.1.3.2, 3.1.3.26, 3.1.3.3, 3.1.3.8
   H2O + O-phospho-L-serine ⇌ L-serine + phosphate  (intracellular)
   Genes: SSU98_1518 or MetaCyc_GI2E_1573_MONOMER

15. L-serine ammonia-lyase (MNXR4812_i), EC 4.2.1.13, 4.3.1.15, 4.3.1.17, 4.3.1.19
   NH4(+) + pyruvate ⇌ L-serine  (intracellular)
   Genes: SSU98_2169 or SSU98_2170 or SSU98_1888 or MetaCyc_GI2E_2228_MONOMER or MetaCyc_GI2E_2229_MONOMER

16. L-Serine:glyoxylate aminotransferase (MNXR5465_i), EC 2.6.1.45
   L-serine + glyoxylate ⇌ glycine + 3-hydroxypyruvate  (intracellular)
   Genes: SSU98_0850

17. L-Allothreonine acetaldehyde-lyase (MNXR5056_i), EC 4.1.2.48, 4.1.2.49, 4.1.2.5
   glycine + acetaldehyde ⇌ L-allothreonine zwitterion  (intracellular)
   Genes: SSU98_0772

18. L-threonine acetaldehyde-lyase (glycine-forming) (MNXR5055_i), EC 4.1.2.48, 4.1.2.5
   glycine + acetaldehyde ⇌ L-threonine zwitterion  (intracellular)
   Genes: SSU98_0772 or MetaCyc_GI2E_825_MONOMER or MetaCyc_GI2E_826_MONOMER

19. L-threonine ammonia-lyase (2-oxobutanoate-forming) (MNXR5058_i), EC 4.3.1.19
   NH4(+) + 2-oxobutanoate ⇌ L-threonine zwitterion  (intracellular)
   Genes: SSU98_1888 or MetaCyc_GI2E_1944_MONOMER

20. O-phospho-L-homoserine phosphate-lyase (adding water;L-threonine-forming) (MNXR5064_i), EC 4.2.3.1, 4.2.99.2
   O-phosphonato-L-homoserine(2-) + H2O ⇌ L-threonine zwitterion + phosphate  (intracellular)
   Genes: SSU98_0276 or MetaCyc_GI2E_308_MONOMER or MetaCyc_GI2E_309_MONOMER

21. L-threonine:NAD+ oxidoreductase (MNXR5057_i), EC 1.1.1.103
   2 H(+) + NADH(2-) + L-2-amino-3-oxobutanoate ⇌ L-threonine zwitterion + NAD(+)  (intracellular)
   Genes: MetaCyc_GI2E_1456_MONOMER

22. Acetyl-CoA:glycine C-acetyltransferase (MNXR2743_i), EC 2.3.1.29, 2.3.1.37
   H(+) + CoA + L-2-amino-3-oxobutanoate ⇌ acetyl-CoA(4-) + glycine  (intracellular)

23. 3-Phosphoserine:2-oxoglutarate aminotransferase (MNXR32268_i), EC 2.6.1.52
   2-oxoglutarate + O-phospho-L-serine ⇌ 3-phospho-hydroxypyruvate + L-glutamate  (intracellular)
   Genes: SSU98_0665 or MetaCyc_GI2E_715_MONOMER

24. Trimethylaminoacetate:L-homosysteine S-methyltransferase (MNXR949_i), EC 2.1.1.5
   homocysteine zwitterion + betaine ⇌ N,N-dimethylglycine zwitterion + L-methionine zwitterion  (intracellular)
   Genes: SSU98_1784 or SSU98_2025

25. aminoacetone:oxygen oxidoreductase(deaminating) (MNXR314_i), EC 1.4.3.21, 1.4.3.4
   NH4(+) + hydrogen peroxide + methylglyoxal ⇌ ammonioacetone + H2O + dioxygen  (intracellular)